One subsystem of GCA_000828055.2 (dienerlab/2026_strain_course), a genome-scale metabolic model of an organism or community that the file does not name: 5 reactions and 5 genes.

- L-Glutamine <-> D-Glutamine in the cytosol. glutamine racemase (EC 5.1.1.10, 5.1.1.1), encoded by CP010523_2_1877 or CP010523_2_2741 or CP010523_2_4800 or CP010523_2_700 or CP010523_2_857. KEGG R00579; MetaNetX MNXR106589.
- L-Serine <-> D-Serine in the cytosol. serine racemase (EC 5.1.1.10, 5.1.1.1), encoded by CP010523_2_1877 or CP010523_2_2741 or CP010523_2_4800 or CP010523_2_700 or CP010523_2_857. KEGG R00589; MetaNetX MNXR104348.
- Ornithine <-> D-Ornithine in the cytosol. ornithine racemase (EC 5.1.1.10, 5.1.1.1), encoded by CP010523_2_1877 or CP010523_2_2741 or CP010523_2_4800 or CP010523_2_700 or CP010523_2_857. KEGG R00672; MetaNetX MNXR106636.
- L-Cysteine <-> D-Cysteine in the cytosol. 2-Amino-3-mercaptopropionic acid racemase (EC 5.1.1.10, 5.1.1.1), encoded by CP010523_2_1877 or CP010523_2_2741 or CP010523_2_4800 or CP010523_2_700 or CP010523_2_857. KEGG R00903; MetaNetX MNXR106740.
- L-Amino acid <-> D-Amino acid in the cytosol. amino-acid racemase (EC 5.1.1.10, 5.1.1.1), encoded by CP010523_2_1877 or CP010523_2_2741 or CP010523_2_4800 or CP010523_2_700 or CP010523_2_857. KEGG R01265; MetaNetX MNXR106895.

Genes: CP010523_2_1877, CP010523_2_2741, CP010523_2_4800, CP010523_2_700, CP010523_2_857

Subsystem: PWY-8140